One subsystem of AGORA2 Escherichia coli DEC2B, a genome-scale metabolic model of Escherichia coli DEC2B, version 2.01: 43 reactions and 65 genes.

- 1-Pyrroline-4-hydroxy-2-carboxylate + H2O + H+ <-> 2,5-Dioxopentanoate + Ammonium in the cytosol. 1-Pyrroline-4-hydroxy-2-carboxylate aminohydrolase (decyclizing) (EC 3.5.4.22), encoded by BC68_RS21115.
- 5-Deoxyadenosine + H2O -> 5-deoxyribose + Adenine in the cytosol. 5-deoxyadenosine nuclosidase, no gene assigned.
- trans-Aconitate + S-Adenosyl-L-methionine -> E-3-carboxy-2-pentenedioate 6-methyl ester + S-Adenosyl-L-homocysteine in the cytosol. Trans-aconitate methyltransferase (EC 2.1.1.144), encoded by BC68_RS15330 or WP_001286539.1.
- S-Adenosyl-L-methionine + [Myeline basic protein] L-arginine <-> S-Adenosyl-L-homocysteine + H+ + [Myeline basic protein] N(omega)-methyl-L-arginine in the cytosol. S-Adenosyl-L-methionine:[myelin-basic-protein]-arginine N-omega methyltransferase, encoded by WP_000095940.1.
- N(2)-acetyl-L-ornithine + 2-Oxoglutarate <-> 2-acetamido-5-oxopentanoate + L-glutamate in the cytosol. acetylornithine transaminase (EC 2.6.1.11), encoded by 868139.3.4640_7.peg.
- ATP + L-glutamate -> ADP + L-Glutamate 5-phosphate in the cytosol. glutamate 5-kinase (EC 2.7.2.11), encoded by 868139.3.360.peg.
- L-Glutamate 5-phosphate + H+ + NADPH <-> L-Glutamate 5-semialdehyde + NADP+ + phosphate in the cytosol. Glutamate-5-semialdehyde dehydrogenase, reversible (EC 1.2.1.41), encoded by 868139.3.361.peg.
- N(2)-acetyl-L-ornithine + L-glutamate <-> N-acetyl-L-glutamate(2-) + Ornithine in the cytosol. ornithine transacetylase (EC 2.3.1.35), encoded by 868139.3.4639_17.peg.
- N-acetyl-L-glutamate(2-) + ATP -> N-acetyl-L-gamma-glutamyl phosphate(3-) + ADP in the cytosol. acetylglutamate kinase (EC 2.7.2.8), encoded by (WP_001339391.1 or BC68_RS02380) or (WP_001339391.1 or BC68_RS02380).
- 4-Aminobutanoate + L-arginine <-> 4-Guanidinobutanoate + Ornithine in the cytosol. L-Arginine:glycine amidinotransferase, encoded by BC68_RS02440 or BC68_RS18980 or BC68_RS22890.
- 4-Guanidinobutanoate + H2O <-> 4-Aminobutanoate + Urea in the cytosol. 4-Guanidinobutanoate amidinohydrolase, encoded by WP_001299008.1 or BC68_RS21385.
- S-Adenosyl-L-methionine + H+ -> S-Adenosylmethioninamine + CO2 in the cytosol. Adenosylmethionine Decarboxylase (EC 4.1.1.50), encoded by BC68_RS22335.
- Allophanate + H2O + 3 H+ -> 2 CO2 + 2 Ammonium in the cytosol. allophanate hydrolase (EC 3.5.1.54), encoded by BC68_RS19875 and BC68_RS19870.
- 4-Guanidinobutanamide + H2O -> 4-Guanidinobutanoate + Ammonium in the cytosol. amidase (EC 3.5.1.4), encoded by BC68_RS21800.
- H2O + 2-Phenylacetamide -> Ammonium + phenylacetate in the cytosol. amidase (EC 3.5.1.4), encoded by BC68_RS21800.
- Acetamide + H2O -> Acetate + Ammonium in the cytosol. amidase (EC 3.5.1.4), encoded by BC68_RS21800.
- Acrylamide + H2O -> acrylate + Ammonium in the cytosol. amidase (EC 3.5.1.4), encoded by BC68_RS21800.
- L-arginine + H+ -> agmatinium(2+) + CO2 in the cytosol. arginine decarboxylase (EC 4.1.1.19), encoded by BC68_RS01305 or BC68_RS07985 or (WP_000978629.1 or WP_001295380.1).
- L-arginine <-> D-arginine in the cytosol. Arginine racemase, encoded by BC68_RS02985 or BC68_RS10670.
- L-arginine + Succinyl-CoA -> CoA + H+ + N2-Succinyl-L-arginine in the cytosol. Arginine succinyltransferase (EC 2.3.1.109), encoded by WP_000989436.1 or BC68_RS14205.
- 2 H2O + 2 H+ + N2-Succinyl-L-arginine -> CO2 + 2 Ammonium + N2-Succinyl-L-ornithine in the cytosol. Succinylarginine dihydrolase (EC 2.6.1.69), encoded by BC68_RS14215 or WP_000994977.1.
- 2-Oxoglutarate + N2-Succinyl-L-ornithine -> L-glutamate + N2-Succinyl-L-glutamate 5-semialdehyde in the cytosol. Succinylornithine transaminase (EC 2.6.1.81), encoded by BC68_RS14200.
- H2O + NAD+ + N2-Succinyl-L-glutamate 5-semialdehyde -> 2 H+ + NADH + N2-Succinyl-L-glutamate in the cytosol. Succinylglutamic semialdehyde dehydrogenase (EC 1.2.1.71), encoded by BC68_RS14210.
- H2O + N2-Succinyl-L-glutamate -> L-glutamate + Succinate in the cytosol. Succinylglutamate desuccinylase (EC 3.5.1.96), encoded by (BC68_RS14220 or WP_000368502.1) or (BC68_RS14220 or WP_000368502.1).
- ATP + CO2 + Ammonium -> ADP + Carbamoyl phosphate + 2 H+ in the cytosol. Carbamate kinase, encoded by BC68_RS21440 or WP_000661657.1 or WP_000855373.1 or WP_000038009.1 or WP_000240546.1 or BC68_RS03100 or BC68_RS20580.
- N(2)-acetyl-L-ornithine + Carbamoyl phosphate -> N-Acetyl-L-citrulline + phosphate in the cytosol. N-acetylornithine carbamoyltransferase (EC 2.1.3.9), encoded by BC68_RS03125 or BC68_RS10170 or WP_001088082.1 or BC68_RS08000 or WP_000098604.1 or WP_000087317.1.
- creatinine + H2O + H+ <-> N-Methylhydantoin + Ammonium in the cytosol. Creatinine iminohydrolase, encoded by BC68_RS16285 or WP_001176295.1.
- 2-Oxoglutarate + erythro-4-hydroxy-L-glutamate(1-) -> 4-hydroxy-2-oxoglutarate(2-) + L-glutamate in the cytosol. L-Erythro-4-Hydroxyglutamate:2-Oxoglutarate Aminotransferase (EC 2.6.1.1), encoded by WP_000462681.1 or BC68_RS18315.
- 4-hydroxy-2-oxoglutarate(2-) <-> glyoxylate + Pyruvate in the cytosol. 2-dehydro-3-deoxy-phosphogluconate aldolase (EC 4.1.2.14), encoded by (BC68_RS13695 and BC68_RS13695) or BC68_RS13695.
- gamma-glutamyl-gamma-butyraldehyde + H2O + NADP+ <-> gamma-glutamyl-gamma aminobutyric acid + 2 H+ + NADPH in the cytosol. gamma-glutamyl-gamma aminobutyric acid dehydrogenase (EC 1.2.1.-), encoded by WP_000799949.1 or WP_001289165.1 or BC68_RS05365.
- gamma-glutamyl-gamma-butyraldehyde + H2O + NAD+ <-> gamma-glutamyl-gamma aminobutyric acid + 2 H+ + NADH in the cytosol. Gamma-glutamyl-gamma aminobutyric acid dehydrogenase, NAD (EC 1.2.1.-), encoded by WP_000799949.1 or WP_001289165.1 or BC68_RS05365.
- 5-Methylthioadenosine + H2O -> 5-Methylthio-D-ribose + Adenine in the cytosol. methylthioadenosine nucleosidase (EC 3.2.2.16), encoded by BC68_RS22135 and BC68_RS22135.
- NADP+ + L-proline <-> 1-Pyrroline-5-carboxylate + 2 H+ + NADPH in the cytosol. L-ProlineNADP+ 5-oxidoreductase (EC 1.5.1.2), encoded by WP_001339242.1 or BC68_RS21250.
- NAD+ + L-proline -> 1-Pyrroline-5-carboxylate + 2 H+ + NADH in the cytosol. L-ProlineNAD+ 5-Oxidoreductase (EC 1.5.1.2, 1.5.99.8), encoded by BC68_RS21250 or WP_001339242.1.
- FAD + L-proline -> 1-Pyrroline-5-carboxylate + FADH2 + H+ in the cytosol. Proline Dehydrogenase (EC 1.5.-.-, 1.5.99.8), encoded by BC68_RS12000.
- trans-4-hydroxy-L-proline + FAD <-> L-1-Pyrroline-3-hydroxy-5-carboxylate + FADH2 + H+ in the cytosol. Proline dehydrogenase (trans-4-Hydroxy-L-proline) (EC 1.5.99.8), encoded by BC68_RS12000.
- 2 Putrescine <-> Homospermidine + Ammonium in the cytosol. Putrescine:putrescine 4-aminobutyltransferase (ammonia-forming), encoded by WP_000197205.1 or BC68_RS02510.
- Putrescine + Spermidine <-> trimethylenediaminium + Homospermidine in the cytosol. Spermidine:putrescine 4-aminobutyltransferase, encoded by WP_000197205.1 or BC68_RS02510.
- 2-Oxoglutarate + Putrescine -> 4-Aminobutanal + L-glutamate in the cytosol. Putrescine Transaminase (EC 2.6.1.29), encoded by WP_001297164.1 or BC68_RS06920.
- Glutathionylspermidine + H2O -> Reduced glutathione + Spermidine in the cytosol. Glutathionylspermidine amidase (EC 3.5.1.78), encoded by BC68_RS07395.
- ATP + Reduced glutathione + Spermidine -> ADP + Glutathionylspermidine + H+ + phosphate in the cytosol. Glutathionylspermidine synthetase (EC 6.3.1.8), encoded by BC68_RS07395.
- Acetyl-CoA + Spermidine -> N(1)-acetylspermidinium(2+) + CoA + H+ in the cytosol. Spermidine acetyltransferase (EC 2.3.1.57), encoded by WP_001138584.1 or BC68_RS15195.
- Acetyl-CoA + Spermidine -> CoA + H+ + N(8)-acetylspermidinium(2+) in the cytosol. Spermidine acetyltransferase (N8) (EC 2.3.1.57, 2.6.1.29), encoded by BC68_RS15195 or WP_001138584.1.

Subsystem: Arginine and proline metabolism